# Metabolic pathways - Halobacterium salinarum NRC-1 (part 1 of 4)
KEGG pathway hal01100
Organism: Halobacterium salinarum NRC-1 (Prokaryotes > Archaea > Methanobacteriota > Halobacterium)
Genes are placed on KEGG's reference pathway by orthology. The organism may not use every step.
Class: Pathway map

## Citrate cycle (TCA cycle, Krebs cycle) (module M00009, complete in this genome)
1. Acetyl-CoA + Oxaloacetate <=> Citrate. Citrate + CoA <=> Acetyl-CoA + H2O + Oxaloacetate (R00351, EC 2.3.3.5). Catalysed by 2-methylcitrate synthase: citZ (VNG_2102G).
2. Citrate <=> Isocitrate. Citrate <=> cis-Aconitate + H2O (R01325, EC 4.2.1.3). Catalysed by aconitate hydratase A / 2-methylisocitrate dehydratase: can (VNG_2574G). Then: Isocitrate <=> cis-Aconitate + H2O (R01900, EC 4.2.1.3). Catalysed by aconitate hydratase A / 2-methylisocitrate dehydratase: can. Alternatively: Citrate <=> Isocitrate (R01324, EC 4.2.1.3). Catalysed by aconitate hydratase A / 2-methylisocitrate dehydratase: can.
3. Isocitrate <=> 2-Oxoglutarate. Isocitrate + NADP+ <=> Oxalosuccinate + NADPH + H+ (R01899, EC 1.1.1.42). Catalysed by isocitrate dehydrogenase: icd (VNG_1873G). Then: Oxalosuccinate <=> 2-Oxoglutarate + CO2 (R00268, EC 1.1.1.42). Catalysed by isocitrate dehydrogenase: icd. Alternatively: Isocitrate + NADP+ <=> 2-Oxoglutarate + CO2 + NADPH + H+ (R00267, EC 1.1.1.42). Catalysed by isocitrate dehydrogenase: icd.
4. 2-Oxoglutarate + Enzyme N6-(lipoyl)lysine => [Dihydrolipoyllysine-residue succinyltransferase] S-succinyldihydrolipoyllysine. Reaction R00621 then R03316 or R01700. No gene is listed for this step.
5. [Dihydrolipoyllysine-residue succinyltransferase] S-succinyldihydrolipoyllysine => Succinyl-CoA + Enzyme N6-(dihydrolipoyl)lysine. Reaction R02570. No gene is listed for this step.
6. Enzyme N6-(dihydrolipoyl)lysine <=> Enzyme N6-(lipoyl)lysine. Enzyme N6-(dihydrolipoyl)lysine + NAD+ <=> Enzyme N6-(lipoyl)lysine + NADH + H+ (R07618, EC 1.8.1.4). Catalysed by dihydrolipoyl dehydrogenase: lpdA (VNG_2220G).
- Alternative to steps 4-5: 2-Oxoglutarate <=> Succinyl-CoA. 2 Reduced ferredoxin + Succinyl-CoA + CO2 + 2 H+ <=> 2 Oxidized ferredoxin + 2-Oxoglutarate + CoA (R01197, EC 1.2.7.11, 1.2.7.3). Catalysed by 2-oxoglutarate/2-oxoacid ferredoxin oxidoreductase subunit alpha: porA (VNG_0474G); 2-oxoglutarate/2-oxoacid ferredoxin oxidoreductase subunit beta: porB (VNG_0473G).
7. Succinyl-CoA <=> Succinate. ATP + Succinate + CoA <=> ADP + Orthophosphate + Succinyl-CoA (R00405, EC 6.2.1.5). Catalysed by succinyl-CoA synthetase alpha subunit: sucD (VNG_1542G); succinyl-CoA synthetase beta subunit: sucC (VNG_1541G). Alternatively: Succinyl-CoA + Acetate <=> Acetyl-CoA + Succinate (R10343, EC 2.8.3.18). Catalysed by succinyl-CoA:acetate CoA-transferase: cat (VNG_2291G).
8. Succinate <=> Fumarate. Quinone + Succinate <=> Hydroquinone + Fumarate (R02164, EC 1.3.5.1). Catalysed by succinate dehydrogenase flavoprotein subunit: sdhA (VNG_1306G); succinate dehydrogenase iron-sulfur subunit: sdhB (VNG_1308G); succinate dehydrogenase cytochrome b subunit: sdhC (VNG_1310G); succinate dehydrogenase membrane anchor subunit: sdhD (VNG_1309G).
9. Fumarate <=> (S)-Malate. (S)-Malate <=> Fumarate + H2O (R01082, EC 4.2.1.2). Catalysed by fumarate hydratase, class II: fumC (VNG_1356G).
10. (S)-Malate <=> Oxaloacetate. (S)-Malate + NAD+ <=> Oxaloacetate + NADH + H+ (R00342, EC 1.1.1.37). Catalysed by malate dehydrogenase: mdhA (VNG_2367G).

## De novo purine biosynthesis, PRPP + glutamine => IMP (module M00048, complete in this genome)
1. 5-Phospho-alpha-D-ribose 1-diphosphate + L-Glutamine <=> 5-Phosphoribosylamine. 5-Phosphoribosylamine + Diphosphate + L-Glutamate <=> L-Glutamine + 5-Phospho-alpha-D-ribose 1-diphosphate + H2O (R01072, EC 2.4.2.14). Catalysed by amidophosphoribosyltransferase: purF (VNG_1493G).
2. 5-Phosphoribosylamine <=> 5'-Phosphoribosylglycinamide. ATP + 5-Phosphoribosylamine + Glycine <=> ADP + Orthophosphate + 5'-Phosphoribosylglycinamide (R04144, EC 6.3.4.13). Catalysed by phosphoribosylamine---glycine ligase: purD (VNG_1305G).
3. 5'-Phosphoribosylglycinamide <=> 5'-Phosphoribosyl-N-formylglycinamide. 10-Formyltetrahydrofolate + 5'-Phosphoribosylglycinamide <=> Tetrahydrofolate + 5'-Phosphoribosyl-N-formylglycinamide (R04325, EC 2.1.2.2). Catalysed by phosphoribosylglycinamide/phosphoribosylaminoimidazolecarboxamide formyltransferase: purH (VNG_0414G).
4. 5'-Phosphoribosyl-N-formylglycinamide <=> 2-(Formamido)-N1-(5'-phosphoribosyl)acetamidine. ATP + 5'-Phosphoribosyl-N-formylglycinamide + L-Glutamine + H2O <=> ADP + Orthophosphate + 2-(Formamido)-N1-(5'-phosphoribosyl)acetamidine + L-Glutamate (R04463, EC 6.3.5.3). Catalysed by phosphoribosylformylglycinamidine synthase subunit PurS: VNG_1944C; phosphoribosylformylglycinamidine synthase subunit PurQ / glutaminase: purL2 (VNG_1945G); phosphoribosylformylglycinamidine synthase subunit PurL: purL (VNG_0864G).
5. 2-(Formamido)-N1-(5'-phosphoribosyl)acetamidine <=> Aminoimidazole ribotide. ATP + 2-(Formamido)-N1-(5'-phosphoribosyl)acetamidine <=> ADP + Orthophosphate + Aminoimidazole ribotide (R04208, EC 6.3.3.1). Catalysed by phosphoribosylformylglycinamidine cyclo-ligase: purM (VNG_0876G).
6. Aminoimidazole ribotide <=> 5-Carboxyamino-1-(5-phospho-D-ribosyl)imidazole. ATP + Aminoimidazole ribotide + HCO3- <=> ADP + Orthophosphate + 5-Carboxyamino-1-(5-phospho-D-ribosyl)imidazole (R07404, EC 6.3.4.18). Catalysed by 5-(carboxyamino)imidazole ribonucleotide synthase: purK (VNG_0632G).
7. 5-Carboxyamino-1-(5-phospho-D-ribosyl)imidazole <=> 1-(5-Phospho-D-ribosyl)-5-amino-4-imidazolecarboxylate (R07405, EC 5.4.99.18). Catalysed by 5-(carboxyamino)imidazole ribonucleotide mutase: purE (VNG_0633G).
8. 1-(5-Phospho-D-ribosyl)-5-amino-4-imidazolecarboxylate <=> 1-(5'-Phosphoribosyl)-5-amino-4-(N-succinocarboxamide)-imidazole. ATP + 1-(5-Phospho-D-ribosyl)-5-amino-4-imidazolecarboxylate + L-Aspartate <=> ADP + Orthophosphate + 1-(5'-Phosphoribosyl)-5-amino-4-(N-succinocarboxamide)-imidazole (R04591, EC 6.3.2.6). Catalysed by phosphoribosylaminoimidazole-succinocarboxamide synthase: purC (VNG_1939G).
9. 1-(5'-Phosphoribosyl)-5-amino-4-(N-succinocarboxamide)-imidazole <=> 1-(5'-Phosphoribosyl)-5-amino-4-imidazolecarboxamide. 1-(5'-Phosphoribosyl)-5-amino-4-(N-succinocarboxamide)-imidazole <=> Fumarate + 1-(5'-Phosphoribosyl)-5-amino-4-imidazolecarboxamide (R04559, EC 4.3.2.2). Catalysed by adenylosuccinate lyase: purB (VNG_0415G).
10. 1-(5'-Phosphoribosyl)-5-amino-4-imidazolecarboxamide <=> 1-(5'-Phosphoribosyl)-5-formamido-4-imidazolecarboxamide. 10-Formyltetrahydrofolate + 1-(5'-Phosphoribosyl)-5-amino-4-imidazolecarboxamide <=> Tetrahydrofolate + 1-(5'-Phosphoribosyl)-5-formamido-4-imidazolecarboxamide (R04560, EC 2.1.2.3). Catalysed by phosphoribosylglycinamide/phosphoribosylaminoimidazolecarboxamide formyltransferase: purH.
11. 1-(5'-Phosphoribosyl)-5-formamido-4-imidazolecarboxamide <=> IMP. IMP + H2O <=> 1-(5'-Phosphoribosyl)-5-formamido-4-imidazolecarboxamide (R01127, EC 3.5.4.10). Catalysed by IMP cyclohydrolase: VNG_2371C.

## Deoxyribonucleotide biosynthesis, ADP/GDP/CDP/UDP => dATP/dGTP/dCTP/dUTP (module M00053, complete in this genome)
1. ADP <=> dADP. dADP + Thioredoxin disulfide + H2O <=> Thioredoxin + ADP (R02017, EC 1.17.4.1). Catalysed by ribonucleoside-diphosphate reductase alpha chain: nrdB2 (VNG_1644G), nrdB1 (VNG_2384G); ribonucleoside-diphosphate reductase beta chain: nrdA (VNG_2383G).
2. dADP <=> dATP. ATP + dADP <=> ADP + dATP (R01137, EC 2.7.4.6). Catalysed by nucleoside-diphosphate kinase: ndk (VNG_1160G).
3. New starting compound: GDP <=> dGDP. dGDP + Thioredoxin disulfide + H2O <=> GDP + Thioredoxin (R02019, EC 1.17.4.1). Catalysed by ribonucleoside-diphosphate reductase alpha chain: nrdB2, nrdB1; ribonucleoside-diphosphate reductase beta chain: nrdA.
4. dGDP <=> dGTP. ATP + dGDP <=> ADP + dGTP (R01857, EC 2.7.4.6). Catalysed by nucleoside-diphosphate kinase: ndk.
5. New starting compound: CDP <=> dCDP. dCDP + Thioredoxin disulfide + H2O <=> Thioredoxin + CDP (R02024, EC 1.17.4.1). Catalysed by ribonucleoside-diphosphate reductase alpha chain: nrdB2, nrdB1; ribonucleoside-diphosphate reductase beta chain: nrdA.
6. dCDP <=> dCTP. ATP + dCDP <=> ADP + dCTP (R02326, EC 2.7.4.6). Catalysed by nucleoside-diphosphate kinase: ndk.
7. New starting compound: UDP <=> dUDP. dUDP + Thioredoxin disulfide + H2O <=> Thioredoxin + UDP (R02018, EC 1.17.4.1). Catalysed by ribonucleoside-diphosphate reductase alpha chain: nrdB2, nrdB1; ribonucleoside-diphosphate reductase beta chain: nrdA.
8. dUDP <=> dUTP. ATP + dUDP <=> ADP + dUTP (R02331, EC 2.7.4.6). Catalysed by nucleoside-diphosphate kinase: ndk.

## Glycolysis, core module involving three-carbon compounds (module M00002, complete in this genome)
1. Glycerone phosphate <=> D-Glyceraldehyde 3-phosphate. D-Glyceraldehyde 3-phosphate <=> Glycerone phosphate (R01015, EC 5.3.1.1). Catalysed by triosephosphate isomerase (TIM): tpiA (VNG_1027G).
2. D-Glyceraldehyde 3-phosphate <=> 3-Phospho-D-glyceroyl phosphate. D-Glyceraldehyde 3-phosphate + Orthophosphate + NAD+ <=> 3-Phospho-D-glyceroyl phosphate + NADH + H+ (R01061, EC 1.2.1.59). Catalysed by glyceraldehyde-3-phosphate dehydrogenase (NAD(P)+) (phosphorylating): gapB (VNG_0095G). Alternatively: D-Glyceraldehyde 3-phosphate + Orthophosphate + NADP+ <=> 3-Phospho-D-glyceroyl phosphate + NADPH + H+ (R01063, EC 1.2.1.59). Catalysed by glyceraldehyde-3-phosphate dehydrogenase (NAD(P)+) (phosphorylating): gapB.
3. 3-Phospho-D-glyceroyl phosphate <=> 3-Phospho-D-glycerate. ATP + 3-Phospho-D-glycerate <=> ADP + 3-Phospho-D-glyceroyl phosphate (R01512, EC 2.7.2.3). Catalysed by phosphoglycerate kinase: pgk (VNG_1216G).
4. 3-Phospho-D-glycerate <=> 2-Phospho-D-glycerate. 2-Phospho-D-glycerate <=> 3-Phospho-D-glycerate (R01518, EC 5.4.2.12). Catalysed by 2,3-bisphosphoglycerate-independent phosphoglycerate mutase: gpm (VNG_1887G).
5. 2-Phospho-D-glycerate <=> Phosphoenolpyruvate. 2-Phospho-D-glycerate <=> Phosphoenolpyruvate + H2O (R00658, EC 4.2.1.11). Catalysed by enolase 1/2/3: eno (VNG_1142G).
6. Phosphoenolpyruvate <=> Pyruvate. ATP + Pyruvate <=> ADP + Phosphoenolpyruvate (R00200, EC 2.7.1.40). Catalysed by pyruvate kinase: pykA (VNG_0324G).

## C5 isoprenoid biosynthesis, mevalonate pathway, archaea (module M00849, complete in this genome)
1. Acetyl-CoA <=> Acetoacetyl-CoA. 2 Acetyl-CoA <=> CoA + Acetoacetyl-CoA (R00238, EC 2.3.1.16, 2.3.1.9). Catalysed by acetyl-CoA C-acetyltransferase: acaB1 (VNG_0678G), acaB2 (VNG_0931G); acetyl-CoA acyltransferase: acaB1 (VNG_0678G), acaB2 (VNG_0931G), aca (VNG_2063G).
2. Acetoacetyl-CoA + Acetyl-CoA <=> (S)-3-Hydroxy-3-methylglutaryl-CoA. (S)-3-Hydroxy-3-methylglutaryl-CoA + CoA <=> Acetyl-CoA + H2O + Acetoacetyl-CoA (R01978, EC 2.3.3.10). Catalysed by hydroxymethylglutaryl-CoA synthase: mvaB (VNG_1615G).
3. (S)-3-Hydroxy-3-methylglutaryl-CoA <=> (R)-Mevalonate. (R)-Mevalonate + CoA + 2 NADP+ <=> (S)-3-Hydroxy-3-methylglutaryl-CoA + 2 NADPH + 2 H+ (R02082, EC 1.1.1.34). Catalysed by hydroxymethylglutaryl-CoA reductase (NADPH): mvaA (VNG_1875G).
4. (R)-Mevalonate <=> (R)-5-Phosphomevalonate. ATP + (R)-Mevalonate <=> ADP + (R)-5-Phosphomevalonate (R02245, EC 2.7.1.36). Catalysed by mevalonate kinase: mvk (VNG_1145G).
5. (R)-5-Phosphomevalonate <=> trans-Anhydromevalonate 5-phosphate. Reaction R12894. No gene is listed for this step.
6. trans-Anhydromevalonate 5-phosphate <=> Isopentenyl phosphate. Reaction R12895. No gene is listed for this step.
- Alternative to steps 5-6: (R)-5-Phosphomevalonate <=> Isopentenyl phosphate. (R)-5-Phosphomevalonate + ATP <=> Isopentenyl phosphate + ADP + Orthophosphate + CO2 (R10561, EC 4.1.1.99). Catalysed by phosphomevalonate decarboxylase: dmd (VNG_0593G).
7. From the product of step 3: (R)-Mevalonate <=> (R)-Mevalonate 3-phosphate. Reaction R10779. No gene is listed for this step.
8. (R)-Mevalonate 3-phosphate <=> (R)-Mevalonate 3,5-bisphosphate. Reaction R10780. No gene is listed for this step.
9. (R)-Mevalonate 3,5-bisphosphate <=> Isopentenyl phosphate. Reaction R10781. No gene is listed for this step.
10. Isopentenyl phosphate <=> Isopentenyl diphosphate. ATP + Isopentenyl phosphate <=> ADP + Isopentenyl diphosphate (R10093, EC 2.7.4.26). Catalysed by isopentenyl phosphate kinase: argB (VNG_1148G).
11. Isopentenyl diphosphate <=> Dimethylallyl diphosphate (R01123, EC 5.3.3.2). Catalysed by isopentenyl-diphosphate Delta-isomerase: AAC82844.1, AAC82933.1, idi (VNG_1818G), crt_1 (VNG_6081G), crt_2 (VNG_6445G).

## Tryptophan biosynthesis, chorismate => tryptophan (module M00023, complete in this genome)
1. Chorismate <=> Anthranilate. Chorismate + Ammonia <=> Anthranilate + Pyruvate + H2O (R00985, EC 4.1.3.27). Catalysed by anthranilate synthase component I: trpE2 (VNG_0384G), trpE1 (VNG_1647G); anthranilate synthase component II: trpG1 (VNG_1646G). Alternatively: Chorismate + L-Glutamine <=> Anthranilate + Pyruvate + L-Glutamate (R00986, EC 4.1.3.27). Catalysed by anthranilate synthase component I: trpE2, trpE1; anthranilate synthase component II: trpG1.
2. Anthranilate <=> N-(5-Phospho-D-ribosyl)anthranilate. N-(5-Phospho-D-ribosyl)anthranilate + Diphosphate <=> Anthranilate + 5-Phospho-alpha-D-ribose 1-diphosphate (R01073, EC 2.4.2.18). Catalysed by anthranilate phosphoribosyltransferase: trpD1 (VNG_1649G), trpD2 (VNG_1912G).
3. N-(5-Phospho-D-ribosyl)anthranilate <=> 1-(2-Carboxyphenylamino)-1-deoxy-D-ribulose 5-phosphate (R03509, EC 5.3.1.24). Catalysed by phosphoribosylanthranilate isomerase: trpF (VNG_1648G).
4. 1-(2-Carboxyphenylamino)-1-deoxy-D-ribulose 5-phosphate <=> Indoleglycerol phosphate. 1-(2-Carboxyphenylamino)-1-deoxy-D-ribulose 5-phosphate <=> Indoleglycerol phosphate + CO2 + H2O (R03508, EC 4.1.1.48). Catalysed by indole-3-glycerol phosphate synthase: trpC (VNG_0305G).
5. Indoleglycerol phosphate <=> L-Tryptophan. L-Serine + Indoleglycerol phosphate <=> L-Tryptophan + D-Glyceraldehyde 3-phosphate + H2O (R02722, EC 4.2.1.20). Catalysed by tryptophan synthase alpha chain: trpA (VNG_0308G); tryptophan synthase beta chain: trpB (VNG_0307G).

## De novo pyrimidine biosynthesis, glutamine (+ PRPP) => UMP (module M00051, complete in this genome)
1. L-Glutamine <=> Carbamoyl phosphate. 2 ATP + L-Glutamine + HCO3- + H2O <=> 2 ADP + Orthophosphate + L-Glutamate + Carbamoyl phosphate (R00575, EC 6.3.5.5). Catalysed by carbamoyl-phosphate synthase large subunit: carB (VNG_1814G); carbamoyl-phosphate synthase small subunit: carA (VNG_1815G).
2. Carbamoyl phosphate <=> N-Carbamoyl-L-aspartate. Carbamoyl phosphate + L-Aspartate <=> Orthophosphate + N-Carbamoyl-L-aspartate (R01397, EC 2.1.3.2). Catalysed by aspartate carbamoyltransferase catalytic subunit: pyrB (VNG_6309G); aspartate carbamoyltransferase regulatory subunit: pyrI (VNG_6311G).
3. N-Carbamoyl-L-aspartate <=> (S)-Dihydroorotate. (S)-Dihydroorotate + H2O <=> N-Carbamoyl-L-aspartate (R01993, EC 3.5.2.3). Catalysed by dihydroorotase: pyrC (VNG_2533G).
4. (S)-Dihydroorotate <=> Orotate. (S)-Dihydroorotate + Quinone <=> Orotate + Hydroquinone (R01868, EC 1.3.5.2). Catalysed by dihydroorotate dehydrogenase: pyrD (VNG_2507G).
5. Orotate + 5-Phospho-alpha-D-ribose 1-diphosphate <=> Orotidine 5'-phosphate. Orotidine 5'-phosphate + Diphosphate <=> Orotate + 5-Phospho-alpha-D-ribose 1-diphosphate (R01870, EC 2.4.2.10). Catalysed by orotate phosphoribosyltransferase: pyrE2 (VNG_2118G).
6. Orotidine 5'-phosphate <=> UMP. Orotidine 5'-phosphate <=> UMP + CO2 (R00965, EC 4.1.1.23). Catalysed by orotidine-5'-phosphate decarboxylase: pyrF (VNG_1673G).

## Threonine biosynthesis, aspartate => homoserine => threonine (module M00018, complete in this genome)
1. L-Aspartate <=> 4-Phospho-L-aspartate. ATP + L-Aspartate <=> ADP + 4-Phospho-L-aspartate (R00480, EC 2.7.2.4). Catalysed by aspartate kinase: lysC (VNG_2374G).
2. 4-Phospho-L-aspartate <=> L-Aspartate 4-semialdehyde. L-Aspartate 4-semialdehyde + Orthophosphate + NADP+ <=> 4-Phospho-L-aspartate + NADPH + H+ (R02291, EC 1.2.1.11). Catalysed by aspartate-semialdehyde dehydrogenase: asd (VNG_1435G).
3. L-Aspartate 4-semialdehyde <=> L-Homoserine. L-Homoserine + NAD+ <=> L-Aspartate 4-semialdehyde + NADH + H+ (R01773, EC 1.1.1.3). Catalysed by homoserine dehydrogenase: hom (VNG_2650G). Alternatively: L-Homoserine + NADP+ <=> L-Aspartate 4-semialdehyde + NADPH + H+ (R01775, EC 1.1.1.3). Catalysed by homoserine dehydrogenase: hom.
4. L-Homoserine <=> O-Phospho-L-homoserine. ATP + L-Homoserine <=> ADP + O-Phospho-L-homoserine (R01771, EC 2.7.1.39). Catalysed by homoserine kinase: thrB (VNG_1797G).
5. O-Phospho-L-homoserine <=> L-Threonine. O-Phospho-L-homoserine + H2O <=> L-Threonine + Orthophosphate (R01466, EC 4.2.3.1). Catalysed by threonine synthase: thrC2 (VNG_0541G), thrC3 (VNG_2108G), thrC1 (VNG_2430G).

## F420 biosynthesis, archaea (module M00378, complete in this genome)
1. 5-Amino-6-(1-D-ribitylamino)uracil <=> 5-Amino-5-(4-hydroxybenzyl)-6-(D-ribitylimino)-5,6-dihydrouracil. 5-Amino-6-(1-D-ribitylamino)uracil + L-Tyrosine + S-Adenosyl-L-methionine <=> 5-Amino-5-(4-hydroxybenzyl)-6-(D-ribitylimino)-5,6-dihydrouracil + Iminoglycine + L-Methionine + 5'-Deoxyadenosine (R12161, EC 2.5.1.147). Catalysed by 5-amino-6-(D-ribitylamino)uracil---L-tyrosine 4-hydroxyphenyl transferase: VNG_1938C.
2. 5-Amino-5-(4-hydroxybenzyl)-6-(D-ribitylimino)-5,6-dihydrouracil <=> 7,8-Didemethyl-8-hydroxy-5-deazariboflavin. 5-Amino-5-(4-hydroxybenzyl)-6-(D-ribitylimino)-5,6-dihydrouracil + S-Adenosyl-L-methionine <=> 7,8-Didemethyl-8-hydroxy-5-deazariboflavin + Ammonia + L-Methionine + 5'-Deoxyadenosine (R12162, EC 4.3.1.32). Catalysed by 7,8-didemethyl-8-hydroxy-5-deazariboflavin synthase: VNG_1937C.
3. New starting compound: (2S)-2-Phospholactate <=> (2S)-Lactyl-2-diphospho-5'-guanosine. (2S)-2-Phospholactate + GTP <=> (2S)-Lactyl-2-diphospho-5'-guanosine + Diphosphate (R09397, EC 2.7.7.68). Catalysed by 2-phospho-L-lactate/phosphoenolpyruvate guanylyltransferase: VNG_1935C.
4. (2S)-Lactyl-2-diphospho-5'-guanosine + 7,8-Didemethyl-8-hydroxy-5-deazariboflavin <=> Coenzyme F420-0. 7,8-Didemethyl-8-hydroxy-5-deazariboflavin + (2S)-Lactyl-2-diphospho-5'-guanosine <=> Coenzyme F420-0 + GMP (R09398, EC 2.7.8.28). Catalysed by LPPG:FO 2-phospho-L-lactate transferase: VNG_1429C.
5. Coenzyme F420-0 <=> Coenzyme F420-1. Coenzyme F420-0 + GTP + L-Glutamate <=> Coenzyme F420-1 + GDP + Orthophosphate (R09399, EC 6.3.2.31). Catalysed by coenzyme F420-0:L-glutamate ligase / coenzyme F420-1:gamma-L-glutamate ligase: VNG_2586C.
6. Coenzyme F420-1 <=> Coenzyme F420. Coenzyme F420-1 + GTP + L-Glutamate <=> Coenzyme F420 + GDP + Orthophosphate (R09400, EC 6.3.2.34). Catalysed by coenzyme F420-0:L-glutamate ligase / coenzyme F420-1:gamma-L-glutamate ligase: VNG_2586C.

## Pyrimidine deoxyribonucleotide biosynthesis, UDP => dTTP (module M00938, complete in this genome)
1. UDP <=> dUDP. Reaction R02018 (nrdB2, nrdB1, nrdA), as in step 7 of module M00053.
2. dUDP <=> dUTP. Reaction R02331 (ndk), as in step 8 of module M00053.
3. dUTP <=> dUMP. dUTP + H2O <=> dUMP + Diphosphate (R02100, EC 3.6.1.23). Catalysed by dUTP diphosphatase: dcd (VNG_2570G).
4. dUMP <=> dTMP. 5,10-Methylenetetrahydrofolate + dUMP + NADPH + H+ <=> Tetrahydrofolate + dTMP + NADP+ (R06613, EC 2.1.1.148). Catalysed by thymidylate synthase (FAD): VNG_1325C.
5. dTMP <=> dTDP. ATP + dTMP <=> ADP + dTDP (R02094, EC 2.7.4.9). Catalysed by dTMP kinase: tmk (VNG_1929G).
6. dTDP <=> dTTP. ATP + dTDP <=> ADP + dTTP (R02093, EC 2.7.4.6). Catalysed by nucleoside-diphosphate kinase: ndk.

## Pentose bisphosphate pathway (nucleoside degradation), archaea, nucleoside/NMP => 3-PGA/glycerone phosphate (module M00968, complete in this genome)
1. Uridine <=> alpha-D-Ribose 1-phosphate. Uridine + Orthophosphate <=> Uracil + alpha-D-Ribose 1-phosphate (R01876, EC 2.4.2.3). Catalysed by uridine phosphorylase: udp2 (VNG_0893G).
2. New starting compound: Guanosine <=> alpha-D-Ribose 1-phosphate. Guanosine + Orthophosphate <=> Guanine + alpha-D-Ribose 1-phosphate (R02147, EC 2.4.2.15). Catalysed by guanosine phosphorylase: udp1 (VNG_1850G).
3. alpha-D-Ribose 1-phosphate <=> D-Ribose 1,5-bisphosphate. alpha-D-Ribose 1-phosphate + ATP <=> D-Ribose 1,5-bisphosphate + ADP (R13089, EC 2.7.1.239). Catalysed by alpha-D-ribose-1-phosphate 5-kinase (ATP): suk (VNG_1851G).
4. New starting compound: AMP <=> D-Ribose 1,5-bisphosphate. Reaction R10836. No gene is listed for this step.
5. New starting compound: CMP <=> D-Ribose 1,5-bisphosphate. Reaction R10837. No gene is listed for this step.
6. New starting compound: UMP <=> D-Ribose 1,5-bisphosphate. Reaction R10838. No gene is listed for this step.
7. D-Ribose 1,5-bisphosphate <=> D-Ribulose 1,5-bisphosphate (R10555, EC 5.3.1.29). Catalysed by ribose 1,5-bisphosphate isomerase: eif2ba (VNG_1853G).
8. D-Ribulose 1,5-bisphosphate <=> 3-Phospho-D-glycerate. Reaction R03140. No gene is listed for this step.
9. From the product of step 7: D-Ribulose 1,5-bisphosphate <=> D-Ribulose 1-phosphate. D-Ribulose 1,5-bisphosphate + H2O <=> D-Ribulose 1-phosphate + Orthophosphate (R13090, EC 3.1.3.109). Catalysed by ribulose-1,5-bisphosphate 5-phosphatase: VNG_1202C.
10. D-Ribulose 1-phosphate <=> Glycerone phosphate. D-Ribulose 1-phosphate <=> Glycerone phosphate + Glycolaldehyde (R12696, EC 4.1.2.-). Catalysed by ribulose 1-phosphate aldolase: fucA (VNG_1201G).

## Bacterioruberin biosynthesis, archaea, lycopene => bacterioruberin (module M01041, complete in this genome)
1. Lycopene <=> Dihydroisopentenyldehydrorhodopin. Dimethylallyl diphosphate + Lycopene + H2O <=> Dihydroisopentenyldehydrorhodopin + Diphosphate (R12285, EC 2.5.1.150). Catalysed by lycopene elongase/hydratase (dihydrobisanhydrobacterioruberin-forming): VNG_1682C.
2. Dihydroisopentenyldehydrorhodopin <=> Isopentenyldehydrorhodopin. Dihydroisopentenyldehydrorhodopin + Acceptor <=> Isopentenyldehydrorhodopin + Reduced acceptor (R12708, EC 1.3.99.37). Catalysed by 1-hydroxy-2-isopentenylcarotenoid 3,4-desaturase: crtI1 (VNG_1684G), crtI2 (VNG_1755G).
3. Isopentenyldehydrorhodopin <=> Dihydrobisanhydrobacterioruberin. Dimethylallyl diphosphate + Isopentenyldehydrorhodopin + H2O <=> Dihydrobisanhydrobacterioruberin + Diphosphate (R12286, EC 2.5.1.150). Catalysed by lycopene elongase/hydratase (dihydrobisanhydrobacterioruberin-forming): VNG_1682C.
4. Dihydrobisanhydrobacterioruberin <=> Bisanhydrobacterioruberin. Dihydrobisanhydrobacterioruberin + Acceptor <=> Bisanhydrobacterioruberin + Reduced acceptor (R12709, EC 1.3.99.37). Catalysed by 1-hydroxy-2-isopentenylcarotenoid 3,4-desaturase: crtI1, crtI2.
5. Bisanhydrobacterioruberin <=> Monoanhydrobacterioruberin. Monoanhydrobacterioruberin <=> Bisanhydrobacterioruberin + H2O (R12712, EC 4.2.1.161). Catalysed by bisanhydrobacterioruberin hydratase: VNG_1681C.
6. Monoanhydrobacterioruberin <=> Bacterioruberin. Bacterioruberin <=> Monoanhydrobacterioruberin + H2O (R12711, EC 4.2.1.161). Catalysed by bisanhydrobacterioruberin hydratase: VNG_1681C.

## Pyrimidine ribonucleotide biosynthesis, UMP => UDP/UTP,CDP/CTP (module M00052, complete in this genome)
1. UMP <=> UDP. ATP + UMP <=> ADP + UDP (R00158, EC 2.7.4.22). Catalysed by uridylate kinase: VNG_2015C.
2. UDP <=> UTP. ATP + UDP <=> ADP + UTP (R00156, EC 2.7.4.6). Catalysed by nucleoside-diphosphate kinase: ndk.
3. UTP <=> CTP. ATP + UTP + Ammonia <=> ADP + Orthophosphate + CTP (R00571, EC 6.3.4.2). Catalysed by CTP synthase: pyrG (VNG_1830G). Alternatively: ATP + UTP + L-Glutamine + H2O <=> ADP + Orthophosphate + CTP + L-Glutamate (R00573, EC 6.3.4.2). Catalysed by CTP synthase: pyrG.
4. CTP <=> CDP. ATP + CDP <=> ADP + CTP (R00570, EC 2.7.4.6). Catalysed by nucleoside-diphosphate kinase: ndk.

## Molybdenum cofactor biosynthesis, GTP => molybdenum cofactor (module M00880, complete in this genome)
1. GTP <=> (8S)-3',8-Cyclo-7,8-dihydroguanosine 5'-triphosphate. GTP + S-Adenosyl-L-methionine + Reduced acceptor <=> (8S)-3',8-Cyclo-7,8-dihydroguanosine 5'-triphosphate + 5'-Deoxyadenosine + L-Methionine + Acceptor (R09394, EC 4.1.99.22). Catalysed by GTP 3',8-cyclase: moaA (VNG_0085G).
2. (8S)-3',8-Cyclo-7,8-dihydroguanosine 5'-triphosphate <=> Precursor Z. (8S)-3',8-Cyclo-7,8-dihydroguanosine 5'-triphosphate + H2O <=> Precursor Z + Diphosphate (R11372, EC 4.6.1.17). Catalysed by cyclic pyranopterin monophosphate synthase: moaC (VNG_1273G).
3. Precursor Z <=> Molybdopterin. Precursor Z + 2 Thiocarboxy-[sulfur-carrier protein] <=> Molybdopterin + 2 Sulfur-carrier protein (R09395, EC 2.8.1.12). Catalysed by molybdopterin synthase catalytic subunit: moaE (VNG_0081G).
4. Molybdopterin <=> Adenylated molybdopterin. ATP + Molybdopterin <=> Diphosphate + Adenylated molybdopterin (R09726, EC 2.7.7.75). Catalysed by molybdopterin adenylyltransferase: moaB (VNG_1822G).
5. Adenylated molybdopterin <=> Molybdoenzyme molybdenum cofactor. Adenylated molybdopterin + Molybdate <=> Molybdoenzyme molybdenum cofactor + AMP + H2O (R09735, EC 2.10.1.1). Catalysed by molybdopterin molybdotransferase: moeA2 (VNG_0086G), moeA1 (VNG_0090G).

## Thiamine biosynthesis, archaea, AIR (+ NAD+) => TMP/TPP (module M00896, complete in this genome)
1. Glycine + NAD+ <=> ADP-5-ethyl-4-methylthiazole-2-carboxylate. NAD+ + Glycine + Hydrogen sulfide <=> Nicotinamide + ADP-5-ethyl-4-methylthiazole-2-carboxylate + 3 H2O (R12026, EC 2.4.2.59). Catalysed by sulfide-dependent adenosine diphosphate thiazole synthase: thi1 (VNG_2604G).
2. ADP-5-ethyl-4-methylthiazole-2-carboxylate <=> 2-(2-Carboxy-4-methylthiazol-5-yl)ethyl phosphate. Reaction R10711. No gene is listed for this step.
3. New starting compound: Aminoimidazole ribotide <=> 4-Amino-2-methyl-5-(phosphooxymethyl)pyrimidine. Aminoimidazole ribotide + S-Adenosyl-L-methionine <=> 4-Amino-2-methyl-5-(phosphooxymethyl)pyrimidine + 5'-Deoxyadenosine + L-Methionine + Formate + CO (R03472, EC 4.1.99.17). Catalysed by phosphomethylpyrimidine synthase: thiC (VNG_0715G).
4. 4-Amino-2-methyl-5-(phosphooxymethyl)pyrimidine <=> 4-Amino-5-hydroxymethyl-2-methylpyrimidine diphosphate. ATP + 4-Amino-2-methyl-5-(phosphooxymethyl)pyrimidine <=> ADP + 4-Amino-5-hydroxymethyl-2-methylpyrimidine diphosphate (R04509, EC 2.7.4.7). Catalysed by hydroxymethylpyrimidine kinase / phosphomethylpyrimidine kinase / thiamine-phosphate diphosphorylase: thiD (VNG_2606G).
5. 4-Amino-5-hydroxymethyl-2-methylpyrimidine diphosphate + 2-(2-Carboxy-4-methylthiazol-5-yl)ethyl phosphate <=> Thiamin monophosphate. 4-Amino-5-hydroxymethyl-2-methylpyrimidine diphosphate + 2-(2-Carboxy-4-methylthiazol-5-yl)ethyl phosphate <=> Thiamin monophosphate + Diphosphate + CO2 (R10712, EC 2.5.1.3). Catalysed by hydroxymethylpyrimidine kinase / phosphomethylpyrimidine kinase / thiamine-phosphate diphosphorylase: thiD.
6. Thiamin monophosphate <=> Thiamin diphosphate. ATP + Thiamin monophosphate <=> ADP + Thiamin diphosphate (R00617, EC 2.7.4.16). Catalysed by thiamine-monophosphate kinase: thiL (VNG_2011G).

## Adenine ribonucleotide biosynthesis, IMP => ADP,ATP (module M00049, complete in this genome)
1. IMP <=> N6-(1,2-Dicarboxyethyl)-AMP. GTP + IMP + L-Aspartate <=> GDP + Orthophosphate + N6-(1,2-Dicarboxyethyl)-AMP (R01135, EC 6.3.4.4). Catalysed by adenylosuccinate synthase: purA (VNG_1089G).
2. N6-(1,2-Dicarboxyethyl)-AMP <=> AMP. N6-(1,2-Dicarboxyethyl)-AMP <=> Fumarate + AMP (R01083, EC 4.3.2.2). Catalysed by adenylosuccinate lyase: purB.
3. AMP <=> ADP. ATP + AMP <=> 2 ADP (R00127, EC 2.7.4.3). Catalysed by adenylate kinase: adk (VNG_1724G); adenylate kinase: VNG_1031C.
4. ADP <=> ATP. ATP + NDP <=> ADP + Nucleoside triphosphate (R00331, EC 2.7.4.6). Catalysed by nucleoside-diphosphate kinase: ndk.

## Histidine degradation, histidine => N-formiminoglutamate => glutamate (module M00045, complete in this genome)
1. L-Histidine <=> Urocanate. L-Histidine <=> Urocanate + Ammonia (R01168, EC 4.3.1.3). Catalysed by histidine ammonia-lyase: hutH (VNG_1212G).
2. Urocanate <=> 4-Imidazolone-5-propanoate. 4-Imidazolone-5-propanoate <=> Urocanate + H2O (R02914, EC 4.2.1.49). Catalysed by urocanate hydratase: hutU (VNG_1208G).
3. 4-Imidazolone-5-propanoate <=> N-Formimino-L-glutamate. 4-Imidazolone-5-propanoate + H2O <=> N-Formimino-L-glutamate (R02288, EC 3.5.2.7). Catalysed by imidazolonepropionase: hutI (VNG_1211G).
4. N-Formimino-L-glutamate <=> N-Formyl-L-glutamate. Reaction R02286. No gene is listed for this step.
5. N-Formyl-L-glutamate <=> L-Glutamate. Reaction R00525. No gene is listed for this step.
- Alternative to steps 4-5: N-Formimino-L-glutamate <=> L-Glutamate. N-Formimino-L-glutamate + H2O <=> L-Glutamate + Formamide (R02285, EC 3.5.3.8). Catalysed by formiminoglutamase: hutG (VNG_1209G).

## Glycine cleavage system (module M00621, complete in this genome)
1. Glycine + Lipoylprotein <=> [Protein]-S8-aminomethyldihydrolipoyllysine + CO2 (R03425, EC 1.4.4.2). Catalysed by glycine cleavage system P protein (glycine dehydrogenase) subunit 1: gcvP1 (VNG_1603G); glycine cleavage system P protein (glycine dehydrogenase) subunit 2: gcvP2 (VNG_1601G).
2. [Protein]-S8-aminomethyldihydrolipoyllysine + Tetrahydrofolate <=> Dihydrolipoylprotein + 5,10-Methylenetetrahydrofolate + Ammonia (R04125, EC 2.1.2.10). Catalysed by glycine cleavage system T protein (aminomethyltransferase): gcvT1 (VNG_1606G), gcvT2 (VNG_2640G).
3. Dihydrolipoylprotein <=> Lipoylprotein. Dihydrolipoylprotein + NAD+ <=> Lipoylprotein + NADH + H+ (R03815, EC 1.8.1.4). Catalysed by dihydrolipoyl dehydrogenase: lpdA.
4. From the substrate of step 2: Glycine + Tetrahydrofolate <=> Ammonia + 5,10-Methylenetetrahydrofolate. Glycine + Tetrahydrofolate + NAD+ <=> 5,10-Methylenetetrahydrofolate + Ammonia + CO2 + NADH + H+ (R01221, EC 1.4.1.27). Catalysed by glycine cleavage system P protein (glycine dehydrogenase) subunit 1: gcvP1; glycine cleavage system P protein (glycine dehydrogenase) subunit 2: gcvP2; dihydrolipoyl dehydrogenase: lpdA; glycine cleavage system T protein (aminomethyltransferase): gcvT1, gcvT2; glycine cleavage system H protein: gdcH (VNG_1605G).

## C10-C20 isoprenoid biosynthesis, bacteria (module M00364, complete in this genome)
1. Dimethylallyl diphosphate + Isopentenyl diphosphate <=> Geranyl diphosphate. Dimethylallyl diphosphate + Isopentenyl diphosphate <=> Diphosphate + Geranyl diphosphate (R01658, EC 2.5.1.1). Catalysed by geranylgeranyl diphosphate synthase, type I: idsA (VNG_1150G), fps (VNG_2153G).
2. Geranyl diphosphate + Isopentenyl diphosphate <=> trans,trans-Farnesyl diphosphate. Geranyl diphosphate + Isopentenyl diphosphate <=> Diphosphate + trans,trans-Farnesyl diphosphate (R02003, EC 2.5.1.10). Catalysed by geranylgeranyl diphosphate synthase, type I: idsA, fps.
3. trans,trans-Farnesyl diphosphate + Isopentenyl diphosphate <=> Geranylgeranyl diphosphate. trans,trans-Farnesyl diphosphate + Isopentenyl diphosphate <=> Diphosphate + Geranylgeranyl diphosphate (R02061, EC 2.5.1.29). Catalysed by geranylgeranyl diphosphate synthase, type I: idsA, fps.

## Propanoyl-CoA metabolism, propanoyl-CoA => succinyl-CoA (module M00741, complete in this genome)
1. Propanoyl-CoA <=> (S)-Methylmalonyl-CoA. ATP + Propanoyl-CoA + HCO3- <=> ADP + Orthophosphate + (S)-Methylmalonyl-CoA (R01859, EC 6.4.1.3). Catalysed by acetyl-CoA/propionyl-CoA/long-chain acyl-CoA carboxylase, biotin carboxylase, biotin carboxyl carrier protein: acc (VNG_1532G); acetyl-CoA/propionyl-CoA carboxylase carboxyl transferase subunit: mmdA (VNG_1529G); acetyl-CoA/propionyl-CoA carboxylase, PccX subunit: VNG_1530H.
2. (S)-Methylmalonyl-CoA <=> (R)-Methylmalonyl-CoA. (R)-Methylmalonyl-CoA <=> (S)-Methylmalonyl-CoA (R02765, EC 5.1.99.1). Catalysed by methylmalonyl-CoA/ethylmalonyl-CoA epimerase: VNG_0478C.
3. (R)-Methylmalonyl-CoA <=> Succinyl-CoA (R00833, EC 5.4.99.2). Catalysed by methylmalonyl-CoA mutase, N-terminal domain: mcmA1 (VNG_0481G), mcmA1 (VNG_0653G); methylmalonyl-CoA mutase, C-terminal domain: mcmA2 (VNG_0673G).

## Pyruvate oxidation, pyruvate => acetyl-CoA (module M00307, complete in this genome)
1. Pyruvate + Thiamin diphosphate => 2-(alpha-Hydroxyethyl)thiamine diphosphate. Pyruvate + Thiamin diphosphate <=> 2-(alpha-Hydroxyethyl)thiamine diphosphate + CO2 (R00014, EC 1.2.4.1). Catalysed by pyruvate dehydrogenase E1 component subunit alpha: pdhA1 (VNG_1926G), pdhA2 (VNG_2217G); pyruvate dehydrogenase E1 component subunit beta: pdhB (VNG_2218G).
2. 2-(alpha-Hydroxyethyl)thiamine diphosphate + Enzyme N6-(lipoyl)lysine <=> [Dihydrolipoyllysine-residue acetyltransferase] S-acetyldihydrolipoyllysine + Thiamin diphosphate (R03270, EC 1.2.4.1). Catalysed by pyruvate dehydrogenase E1 component subunit alpha: pdhA1, pdhA2; pyruvate dehydrogenase E1 component subunit beta: pdhB.
3. [Dihydrolipoyllysine-residue acetyltransferase] S-acetyldihydrolipoyllysine => Acetyl-CoA + Enzyme N6-(dihydrolipoyl)lysine. Acetyl-CoA + Enzyme N6-(dihydrolipoyl)lysine <=> CoA + [Dihydrolipoyllysine-residue acetyltransferase] S-acetyldihydrolipoyllysine (R02569, EC 2.3.1.12). Catalysed by pyruvate dehydrogenase E2 component (dihydrolipoyllysine-residue acetyltransferase): dsa (VNG_2219G).
- Alternative to steps 1-3: Pyruvate <=> Acetyl-CoA. Pyruvate + CoA + NAD+ <=> Acetyl-CoA + CO2 + NADH + H+ (R00209, EC 1.2.1.104). Catalysed by pyruvate dehydrogenase E1 component subunit alpha: pdhA1, pdhA2; pyruvate dehydrogenase E1 component subunit beta: pdhB; dihydrolipoyl dehydrogenase: lpdA; pyruvate dehydrogenase E2 component (dihydrolipoyllysine-residue acetyltransferase): dsa. Alternatively: 2 Reduced ferredoxin + Acetyl-CoA + CO2 + 2 H+ <=> 2 Oxidized ferredoxin + Pyruvate + CoA (R01196, EC 1.2.7.1, 1.2.7.11). Catalysed by pyruvate ferredoxin oxidoreductase alpha subunit: korA (VNG_1128G); pyruvate ferredoxin oxidoreductase beta subunit: korB (VNG_1125G); 2-oxoglutarate/2-oxoacid ferredoxin oxidoreductase subunit alpha: porA; 2-oxoglutarate/2-oxoacid ferredoxin oxidoreductase subunit beta: porB.
4. Enzyme N6-(dihydrolipoyl)lysine <=> Enzyme N6-(lipoyl)lysine. Reaction R07618 (lpdA), as in step 6 of module M00009.

## Arginine biosynthesis, ornithine => arginine (module M00844, complete in this genome)
1. Carbamoyl phosphate + L-Ornithine <=> L-Citrulline. Carbamoyl phosphate + L-Ornithine <=> Orthophosphate + L-Citrulline (R01398, EC 2.1.3.3). Catalysed by ornithine carbamoyltransferase: arcB (VNG_6315G).
2. L-Citrulline + L-Aspartate <=> N-(L-Arginino)succinate. ATP + L-Citrulline + L-Aspartate <=> AMP + Diphosphate + N-(L-Arginino)succinate (R01954, EC 6.3.4.5). Catalysed by argininosuccinate synthase: argG (VNG_2437G).
3. N-(L-Arginino)succinate <=> L-Arginine + Fumarate. N-(L-Arginino)succinate <=> Fumarate + L-Arginine (R01086, EC 4.3.2.1). Catalysed by argininosuccinate lyase: argH (VNG_2436G).

## Cysteine biosynthesis, serine => cysteine (module M00021, complete in this genome)
1. L-Serine <=> O-Acetyl-L-serine. L-Serine + Acetyl-CoA <=> O-Acetyl-L-serine + CoA (R00586, EC 2.3.1.30). Catalysed by serine O-acetyltransferase: sat (VNG_1481G).
2. O-Acetyl-L-serine + Hydrogen sulfide <=> L-Cysteine. O-Acetyl-L-serine + Hydrogen sulfide <=> L-Cysteine + Acetate (R00897, EC 2.5.1.47). Catalysed by cysteine synthase: yrhA (VNG_0606G), cysK (VNG_1301G).

## Reductive citrate cycle (Arnon-Buchanan cycle) (module M00173, partly present)
1. Acetyl-CoA <=> Pyruvate. Reaction R01196 (korA, korB, porA, porB), as in the alternative to steps 1-3 of module M00307.
2. Pyruvate <=> Phosphoenolpyruvate. ATP + Pyruvate + H2O <=> AMP + Phosphoenolpyruvate + Orthophosphate (R00199, EC 2.7.9.2). Catalysed by pyruvate, water dikinase: ppsA (VNG_0330G).
3. Phosphoenolpyruvate <=> Oxaloacetate. Orthophosphate + Oxaloacetate <=> H2O + Phosphoenolpyruvate + CO2 (R00345, EC 4.1.1.31). Catalysed by phosphoenolpyruvate carboxylase: VNG_2259C.
